Aromatic Compound degradation in an organism or community that the file does not name
Subsystem of ML_bin_13_pep (JianfengLiu1/Biohydrogen_GEMs_iMeta), a genome-scale metabolic model of an organism or community that the file does not name. It holds 5 reactions.
The model file names no subsystems; reactions are grouped by the subsystem or pathway that their identifiers have in BiGG, VMH, KEGG or MetaCyc, so a group may be only a fragment of its pathway.

1. Benzoate CoA ligase, EC 6.2.1.25
   ATP + Benzoate + CoA + 4 H+ → AMP + Benzoyl-CoA + Diphosphate  (cytosol)

2. Benzoylsuccinyl-CoA thiolase
   CoA + 4 H+ + O-Succinylbenzoyl-CoA ⇌ Benzoyl-CoA + Succinyl-CoA  (cytosol)

3. Succinyl:benzoate CoA transferase
   Benzoate + 4 H+ + Succinyl-CoA ⇌ Benzoyl-CoA + Succinate  (cytosol)

4. 4-hydroxybenzoate--coenzyme A ligase, EC 6.2.1.27
   4-Hydroxybenzoate + ATP + CoA → 4 hydroxybenoyl CoA + AMP + Diphosphate  (cytosol)

5. 4-hydroxybenzoylCoA reducatse
   4 hydroxybenoyl CoA + Ferredoxin (reduced form 4:2) + 6 H+ → Ferredoxin (oxidized form 4:2) + Benzoyl-CoA + H2O  (cytosol)